Fatty acid oxidation in Cutibacterium acnes HL007PA1
Subsystem of AGORA2 Cutibacterium acnes HL007PA1, a genome-scale metabolic model of Cutibacterium acnes HL007PA1, version 2.01. It holds 3 reactions and 4 genes.

reaction | equation | compartment | EC | gene rule | PMID
ACAH: O-Acylcarnitine acylhydrolase | Water + O-Acylcarnitine ⇌ R total + L-Carnitine + proton | cytosol | - | WP_002518421.1 | -
ACOATA: Acetyl Coenzyme A Acp Transacylase | acyl carrier protein + Acetyl-CoA ⇌ Acetyl-ACP + Coenzyme A | cytosol | 2.3.1.38 | HMPREF9616_RS02980 and HMPREF9616_RS02970 | -
MCOATA: Malonyl Coenzyme A-Acp Transacylase | acyl carrier protein + Malonyl-CoA ⇌ Coenzyme A + Malonyl-[acyl-carrier protein] | cytosol | 2.3.1.85 | HMPREF9616_RS02965 | -